Pentose phosphate pathway - Hydrogenophaga sp. PBC
KEGG pathway hyb00030
Organism: Hydrogenophaga sp. PBC (Prokaryotes > Bacteria > Betaproteobacteria > Hydrogenophaga)
Derived from the reference map by orthology, which does not show that the pathway is active here.
Class: Metabolism > Carbohydrate metabolism

The pentose phosphate pathway is a process of glucose turnover that produces NADPH as reducing equivalents and pentoses as essential parts of nucleotides. There are two different phases in the pathway. One is irreversible oxidative phase in which glucose-6P is converted to ribulose-5P by oxidative decarboxylation, and NADPH is generated. The other is reversible non-oxidative phase in which phosphorylated sugars are interconverted to generate xylulose-5P, ribulose-5P, and ribose-5P. Phosphoribosyl pyrophosphate (PRPP) formed from ribose-5P is an activated compound used in the biosynthesis of histidine and purine/pyrimidine nucleotides. This pathway map also shows the Entner-Doudoroff pathway where 6-P-gluconate is dehydrated and then cleaved into pyruvate and glyceraldehyde-3P.

## Pentose phosphate pathway, non-oxidative phase, fructose-6P => ribose-5P (module M00007, complete in this genome)
(1) D-Fructose 6-phosphate + D-Glyceraldehyde 3-phosphate <=> D-Erythrose 4-phosphate + D-Xylulose 5-phosphate (R01067, EC 2.2.1.1). Catalysed by transketolase: Q5W_21405, Q5W_21410, Q5W_19360.
(2) D-Erythrose 4-phosphate + D-Fructose 6-phosphate <=> Sedoheptulose 7-phosphate + D-Glyceraldehyde 3-phosphate. Sedoheptulose 7-phosphate + D-Glyceraldehyde 3-phosphate <=> D-Erythrose 4-phosphate + D-Fructose 6-phosphate (R08575, EC 2.2.1.2). Catalysed by transaldolase: Q5W_02080.
(3) Sedoheptulose 7-phosphate + D-Glyceraldehyde 3-phosphate <=> D-Ribose 5-phosphate + D-Xylulose 5-phosphate (R01641, EC 2.2.1.1). Catalysed by transketolase: Q5W_21405, Q5W_21410, Q5W_19360.
(4) D-Xylulose 5-phosphate <=> D-Ribulose 5-phosphate. D-Ribulose 5-phosphate <=> D-Xylulose 5-phosphate (R01529, EC 5.1.3.1). Catalysed by ribulose-phosphate 3-epimerase: Q5W_21040.
(5) D-Ribulose 5-phosphate <=> D-Ribose 5-phosphate. D-Ribose 5-phosphate <=> D-Ribulose 5-phosphate (R01056, EC 5.3.1.6). Catalysed by ribose 5-phosphate isomerase A: Q5W_07795.

## Entner-Doudoroff pathway, glucose-6P => glyceraldehyde-3P + pyruvate (module M00008, complete in this genome)
(1) beta-D-Glucose 6-phosphate => D-Glucono-1,5-lactone 6-phosphate. beta-D-Glucose 6-phosphate + NADP+ <=> D-Glucono-1,5-lactone 6-phosphate + NADPH + H+ (R02736, EC 1.1.1.363, 1.1.1.49). Catalysed by glucose-6-phosphate 1-dehydrogenase: Q5W_05630.
(2) D-Glucono-1,5-lactone 6-phosphate => 6-Phospho-D-gluconate. D-Glucono-1,5-lactone 6-phosphate + H2O <=> 6-Phospho-D-gluconate (R02035, EC 3.1.1.31). Catalysed by 6-phosphogluconolactonase: Q5W_05625.
(3) 6-Phospho-D-gluconate => 2-Dehydro-3-deoxy-6-phospho-D-gluconate. 6-Phospho-D-gluconate <=> 2-Dehydro-3-deoxy-6-phospho-D-gluconate + H2O (R02036, EC 4.2.1.12). Catalysed by phosphogluconate dehydratase: Q5W_05620.
(4) 2-Dehydro-3-deoxy-6-phospho-D-gluconate <=> D-Glyceraldehyde 3-phosphate + Pyruvate (R05605, EC 4.1.2.14). Catalysed by 2-dehydro-3-deoxyphosphogluconate aldolase / (4S)-4-hydroxy-2-oxoglutarate aldolase: Q5W_05615.

## Pentose phosphate pathway (Pentose phosphate cycle) (module M00004, partly present)
(1) beta-D-Glucose 6-phosphate => D-Glucono-1,5-lactone 6-phosphate. Reaction R02736 (Q5W_05630), as in step 1 of module M00008. Alternatively: beta-D-Glucose 6-phosphate + NAD+ <=> D-Glucono-1,5-lactone 6-phosphate + NADH + H+ (R10907, EC 1.1.1.363). Catalysed by glucose-6-phosphate 1-dehydrogenase: Q5W_05630.
(2) D-Glucono-1,5-lactone 6-phosphate => 6-Phospho-D-gluconate. Reaction R02035 (Q5W_05625), as in step 2 of module M00008.
(3) 6-Phospho-D-gluconate => D-Ribulose 5-phosphate. Reaction R01528 or R10221. No gene is listed for this step.
(4) D-Ribulose 5-phosphate <=> D-Xylulose 5-phosphate. Reaction R01529 (Q5W_21040), as in step 4 of module M00007.
(5) From the product of step 3: D-Ribulose 5-phosphate <=> D-Ribose 5-phosphate. Reaction R01056 (Q5W_07795), as in step 5 of module M00007.
(6) D-Ribose 5-phosphate + D-Xylulose 5-phosphate <=> Sedoheptulose 7-phosphate + D-Glyceraldehyde 3-phosphate. Reaction R01641 (Q5W_21405, Q5W_21410, Q5W_19360), as in step 3 of module M00007.
(7) Sedoheptulose 7-phosphate + D-Glyceraldehyde 3-phosphate <=> D-Erythrose 4-phosphate + D-Fructose 6-phosphate. Reaction R08575 (Q5W_02080), as in step 2 of module M00007.
(8) D-Erythrose 4-phosphate + D-Xylulose 5-phosphate <=> D-Fructose 6-phosphate + D-Glyceraldehyde 3-phosphate. Reaction R01067 (Q5W_21405, Q5W_21410, Q5W_19360), as in step 1 of module M00007.
(9) D-Fructose 6-phosphate <=> alpha-D-Glucose 6-phosphate. alpha-D-Glucose 6-phosphate <=> D-Fructose 6-phosphate (R13199, EC 5.3.1.9). Catalysed by glucose-6-phosphate isomerase: Q5W_05610.
(10) alpha-D-Glucose 6-phosphate <=> beta-D-Glucose 6-phosphate (R02739, EC 5.3.1.9). Catalysed by glucose-6-phosphate isomerase: Q5W_05610.

## Further reactions
* D-Fructose 1,6-bisphosphate <=> D-Glyceraldehyde 3-phosphate. D-Fructose 1,6-bisphosphate <=> Glycerone phosphate + D-Glyceraldehyde 3-phosphate (R01068, EC 4.1.2.13). Catalysed by fructose-bisphosphate aldolase, class II: Q5W_19090.
* D-Ribose 5-phosphate <=> 5-Phospho-alpha-D-ribose 1-diphosphate. ATP + D-Ribose 5-phosphate <=> AMP + 5-Phospho-alpha-D-ribose 1-diphosphate (R01049, EC 2.7.6.1). Catalysed by ribose-phosphate pyrophosphokinase: Q5W_09935, Q5W_15545.
* D-Fructose 1,6-bisphosphate => D-Fructose 6-phosphate. D-Fructose 1,6-bisphosphate + H2O <=> D-Fructose 6-phosphate + Orthophosphate (R00762, EC 3.1.3.11). Catalysed by fructose-1,6-bisphosphatase I: Q5W_03730.
* alpha-D-Glucose 6-phosphate <=> beta-D-Fructose 6-phosphate (R02740, EC 5.3.1.9). Catalysed by glucose-6-phosphate isomerase: Q5W_05610.
* D-Gluconic acid => 6-Phospho-D-gluconate. ATP + D-Gluconic acid <=> ADP + 6-Phospho-D-gluconate (R01737, EC 2.7.1.12). Catalysed by gluconokinase: Q5W_05465.
* D-Gluconic acid <=> 2-Keto-D-gluconic acid. D-Gluconic acid + NADP+ <=> 2-Keto-D-gluconic acid + NADPH + H+ (R01739, EC 1.1.1.215). Catalysed by glyoxylate/hydroxypyruvate/2-ketogluconate reductase: Q5W_08460.
* D-Glycerate => 2-Phospho-D-glycerate. D-Glycerate + ATP <=> 2-Phospho-D-glycerate + ADP (R08572, EC 2.7.1.165). Catalysed by glycerate 2-kinase: Q5W_03245.
* D-Glucose => D-Glucono-1,5-lactone. D-Glucose + Ubiquinone <=> D-Glucono-1,5-lactone + Ubiquinol (R06620, EC 1.1.5.2). Catalysed by quinoprotein glucose dehydrogenase: Q5W_06260.
* D-Glucosaminate-6-phosphate => 2-Dehydro-3-deoxy-6-phospho-D-gluconate. D-Glucosaminate-6-phosphate <=> 2-Dehydro-3-deoxy-6-phospho-D-gluconate + Ammonia (R10408, EC 4.3.1.29). Catalysed by D-glucosaminate-6-phosphate ammonia-lyase: Q5W_24465.

## Modules complete in this genome
* PRPP biosynthesis, ribose-5P => PRPP (M00005)
* Pentose phosphate pathway, non-oxidative phase, fructose-6P => ribose-5P (M00007)
* Entner-Doudoroff pathway, glucose-6P => glyceraldehyde-3P + pyruvate (M00008)
